Phenylalanine metabolism in Limosilactobacillus fermentum L930BB
Subsystem of Lactobacillus fermentum L930BB (Tjmoutinho/Lactobacillus), a genome-scale metabolic model of Limosilactobacillus fermentum L930BB. It holds 4 reactions and 5 genes.
The model file names no subsystems; reactions are grouped by the subsystem or pathway that their identifiers have in BiGG, VMH, KEGG or MetaCyc, so a group may be only a fragment of its pathway.

1. 2-phenylacetamide amidohydrolase (rxn01843_c), EC 3.5.1.4
   H2O + H+ + 2-Phenylacetamide <=> NH3 + PACT  (cytosol)
   Genes: 1407052_._3_._peg_._918

2. acetaldehyde:NAD+ oxidoreductase (CoA-acetylating) (rxn00171_c), EC 1.2.1.10
   NAD + CoA + Acetaldehyde <=> NADH + Acetyl-CoA + H+  (cytosol)
   Genes: 1407052_._3_._peg_._984

3. (S)-3-hydroxyacyl-CoA:NAD+ oxidoreductase (rxn04750_c), EC 1.1.1.157, 1.1.1.35
   NAD + 4 H+ + (3S)-3-Hydroxyadipyl-CoA <=> NADH + 3-Oxoadipyl-CoA  (cytosol)
   Genes: 1407052_._3_._peg_._436 or 1407052_._3_._peg_._436

4. L-Phenylalanine:2-oxoglutarate aminotransferase (rxn00493_c), EC 2.6.1.1, 2.6.1.5, 2.6.1.57
   2-Oxoglutarate + L-Phenylalanine <=> L-Glutamate + Phenylpyruvate  (cytosol)
   Genes: 1407052_._3_._peg_._1990 or 1407052_._3_._peg_._817